lutein biosynthesis in an organism or community that the file does not name
Subsystem of Leptolyngbya_sp.O-77 (paromita98/RECONSTRUCTION-OF-GENOME-SCALE-METABOLIC-MODEL), a genome-scale metabolic model of an organism or community that the file does not name. It holds 5 reactions and 1 gene.

reaction | equation | compartment | EC | gene rule | PMID
carotenoid beta-end group lyase (decyclizing) | Lycopene → gamma-Carotene | cytosol | 5.5.1.19 | NZ_AP017367_1_1945979_1943946 | -
carotenoid beta-end group lyase (decyclizing) | gamma-Carotene → beta-Carotene | cytosol | 5.5.1.19 | NZ_AP017367_1_1945979_1943946 | -
carotenoid beta-end group lyase (decyclizing) | delta-Carotene → alpha-Carotene | cytosol | 5.5.1.19 | NZ_AP017367_1_1945979_1943946 | -
carotenoid beta-end group lyase (decyclizing) | Neurosporene → beta-Zeacarotene | cytosol | 5.5.1.19 | NZ_AP017367_1_1945979_1943946 | -
carotenoid beta-end group lyase (decyclizing) | beta-Zeacarotene → 7,8-Dihydro-beta-carotene | cytosol | 5.5.1.19 | NZ_AP017367_1_1945979_1943946 | -